One subsystem of output_pathwaytools_ec042 (PaulineGHG/aucomana), a genome-scale metabolic model of an organism or community that the file does not name: 31 reactions and 11 genes.

- (S)-3-hydroxybutanoyl-CoA + NAD+ <-> acetoacetyl-CoA + NADH + H+ in the cytosol. fatty oxidation complex subunit alpha [includes: enoyl-CoA hydratase; delta(3)-cis-delta(2)-trans-enoyl-CoA isomerase; 3-hydroxyacyl-CoA dehydrogenase; 3 hydroxybutyryl-CoA epimerase], encoded by (EC042_2581) or (EC042_4224).
- 2 acetyl-CoA <-> CoA + acetoacetyl-CoA in the cytosol. acetyl-CoA acetyltransferase, encoded by (EC042_4223) or (EC042_2465) or (EC042_2582).
- (S)-3-hydroxybutanoyl-CoA <-> H2O + crotonyl-CoA in the cytosol. (S)-3-hydroxybutanoyl-CoA dehydrogenase, encoded by EC042_2581.
- (2E)-hexenoyl-CoA + H2O -> (S)-3-hydroxyhexanoyl-CoA in the cytosol. fatty oxidation complex subunit alpha [includes: enoyl-CoA hydratase; delta(3)-cis-delta(2)-trans-enoyl-CoA isomerase; 3-hydroxyacyl-CoA dehydrogenase; 3 hydroxybutyryl-CoA epimerase], encoded by (EC042_2581) or (EC042_4224).
- (S)-3-hydroxyhexanoyl-CoA + NAD+ <-> 3-oxohexanoyl-CoA + NADH + H+ in the cytosol. fatty oxidation complex subunit alpha [includes: enoyl-CoA hydratase; delta(3)-cis-delta(2)-trans-enoyl-CoA isomerase; 3-hydroxyacyl-CoA dehydrogenase; 3 hydroxybutyryl-CoA epimerase], encoded by (EC042_2581) or (EC042_4224).
- butanoyl-CoA + acetyl-CoA <-> 3-oxohexanoyl-CoA + CoA in the cytosol. acetyl-CoA acetyltransferase, encoded by (EC042_4223) or (EC042_2465) or (EC042_2582).
- (2E)-dec-2-enoyl-CoA + H2O -> (S)-3-hydroxydecanoyl-CoA in the cytosol. fatty oxidation complex subunit alpha [includes: enoyl-CoA hydratase; delta(3)-cis-delta(2)-trans-enoyl-CoA isomerase; 3-hydroxyacyl-CoA dehydrogenase; 3 hydroxybutyryl-CoA epimerase], encoded by (EC042_2581) or (EC042_4224).
- (S)-3-hydroxydecanoyl-CoA + NAD+ -> 3-oxodecanoyl-CoA + NADH + H+ in the cytosol. fatty oxidation complex subunit alpha [includes: enoyl-CoA hydratase; delta(3)-cis-delta(2)-trans-enoyl-CoA isomerase; 3-hydroxyacyl-CoA dehydrogenase; 3 hydroxybutyryl-CoA epimerase], encoded by (EC042_2581) or (EC042_4224).
- 3-oxodecanoyl-CoA + CoA -> octanoyl-CoA + acetyl-CoA in the cytosol. 3-ketoacyl-CoA thiolase (fatty oxidation complex beta subunit), encoded by (EC042_4223) or (EC042_2582).
- (2E)-oct-2-enoyl-CoA + H2O -> (S)-3-hydroxyoctanoyl-CoA in the cytosol. fatty oxidation complex subunit alpha [includes: enoyl-CoA hydratase; delta(3)-cis-delta(2)-trans-enoyl-CoA isomerase; 3-hydroxyacyl-CoA dehydrogenase; 3 hydroxybutyryl-CoA epimerase], encoded by (EC042_2581) or (EC042_4224).
- (S)-3-hydroxyoctanoyl-CoA + NAD+ -> 3-oxooctanoyl-CoA + NADH + H+ in the cytosol. fatty oxidation complex subunit alpha [includes: enoyl-CoA hydratase; delta(3)-cis-delta(2)-trans-enoyl-CoA isomerase; 3-hydroxyacyl-CoA dehydrogenase; 3 hydroxybutyryl-CoA epimerase], encoded by (EC042_2581) or (EC042_4224).
- CoA + 3-oxooctanoyl-CoA -> hexanoyl-CoA + acetyl-CoA in the cytosol. hexanoyl-CoA C-acyltransferase, encoded by (EC042_4223) or (EC042_2582).
- oleate + CoA + ATP -> oleoyl-CoA + AMP + diphosphate in the cytosol. putative acyl-CoA synthetase, encoded by (EC042_1970) or (EC042_2790).
- oleoyl-CoA + an oxidized electron-transfer flavoprotein + H+ -> (2E,9Z)-octadecenoyl-CoA + a reduced electron-transfer flavoprotein in the cytosol. probable acyl CoA dehydrogenase, encoded by (EC042_4667) or (EC042_1862) or (EC042_0238).
- (2E,9Z)-octadecenoyl-CoA + H2O -> (S)-3-hydroxy-(9Z)-octadecenoyl-CoA in the cytosol. fatty oxidation complex subunit alpha [includes: enoyl-CoA hydratase; delta(3)-cis-delta(2)-trans-enoyl-CoA isomerase; 3-hydroxyacyl-CoA dehydrogenase; 3 hydroxybutyryl-CoA epimerase], encoded by (EC042_2581) or (EC042_4224).
- NAD+ + (S)-3-hydroxy-(9Z)-octadecenoyl-CoA -> NADH + H+ + 3-oxo-(9Z)-octadecenoyl-CoA in the cytosol. fatty oxidation complex subunit alpha [includes: enoyl-CoA hydratase; delta(3)-cis-delta(2)-trans-enoyl-CoA isomerase; 3-hydroxyacyl-CoA dehydrogenase; 3 hydroxybutyryl-CoA epimerase], encoded by (EC042_2581) or (EC042_4224).
- 3-oxo-(9Z)-octadecenoyl-CoA + CoA -> (7Z)-hexadecenoyl-CoA + acetyl-CoA in the cytosol. 3-ketoacyl-CoA thiolase (fatty oxidation complex beta subunit), encoded by (EC042_4223) or (EC042_2582).
- (7Z)-hexadecenoyl-CoA + an oxidized electron-transfer flavoprotein + H+ -> (2E,7Z)-hexadecenoyl-CoA + a reduced electron-transfer flavoprotein in the cytosol. probable acyl CoA dehydrogenase, encoded by (EC042_4667) or (EC042_1862) or (EC042_0238).
- (2E,7Z)-hexadecenoyl-CoA + H2O -> (S)-3-hydroxy-(7Z)-hexadecenoyl-CoA in the cytosol. fatty oxidation complex subunit alpha [includes: enoyl-CoA hydratase; delta(3)-cis-delta(2)-trans-enoyl-CoA isomerase; 3-hydroxyacyl-CoA dehydrogenase; 3 hydroxybutyryl-CoA epimerase], encoded by (EC042_2581) or (EC042_4224).
- (S)-3-hydroxy-(7Z)-hexadecenoyl-CoA + NAD+ -> 3-oxo-(7Z)-hexadecenoyl-CoA + NADH + H+ in the cytosol. fatty oxidation complex subunit alpha [includes: enoyl-CoA hydratase; delta(3)-cis-delta(2)-trans-enoyl-CoA isomerase; 3-hydroxyacyl-CoA dehydrogenase; 3 hydroxybutyryl-CoA epimerase], encoded by (EC042_2581) or (EC042_4224).
- 3-oxo-(7Z)-hexadecenoyl-CoA + CoA -> (5Z)-tetradecenoyl-CoA + acetyl-CoA in the cytosol. 3-ketoacyl-CoA thiolase (fatty oxidation complex beta subunit), encoded by (EC042_4223) or (EC042_2582).
- (5Z)-tetradecenoyl-CoA + an oxidized electron-transfer flavoprotein + H+ -> (2E,5Z)-tetradecenoyl-CoA + a reduced electron-transfer flavoprotein in the cytosol. probable acyl CoA dehydrogenase, encoded by (EC042_4667) or (EC042_1862) or (EC042_0238).
- (2E,5Z)-tetradecenoyl-CoA <-> (3E,5Z)-tetradeca-3,5-dienoyl-CoA in the cytosol. fatty oxidation complex subunit alpha [includes: enoyl-CoA hydratase; delta(3)-cis-delta(2)-trans-enoyl-CoA isomerase; 3-hydroxyacyl-CoA dehydrogenase; 3 hydroxybutyryl-CoA epimerase], encoded by EC042_4224.
- (3E,5Z)-tetradeca-3,5-dienoyl-CoA + H2O -> H+ + (3E,5Z)-tetradecadienoate + CoA in the cytosol. acyl-CoA thioesterase II, encoded by EC042_0490.
- (2E,5Z)-tetradecenoyl-CoA + H2O -> (S)-3-hydroxy-(5Z)-tetradecenoyl-CoA in the cytosol. fatty oxidation complex subunit alpha [includes: enoyl-CoA hydratase; delta(3)-cis-delta(2)-trans-enoyl-CoA isomerase; 3-hydroxyacyl-CoA dehydrogenase; 3 hydroxybutyryl-CoA epimerase], encoded by (EC042_2581) or (EC042_4224).
- (S)-3-hydroxy-(5Z)-tetradecenoyl-CoA + NAD+ -> 3-oxo-(5Z)-tetradecenoyl-CoA + NADH + H+ in the cytosol. fatty oxidation complex subunit alpha [includes: enoyl-CoA hydratase; delta(3)-cis-delta(2)-trans-enoyl-CoA isomerase; 3-hydroxyacyl-CoA dehydrogenase; 3 hydroxybutyryl-CoA epimerase], encoded by (EC042_2581) or (EC042_4224).
- 3-oxo-(5Z)-tetradecenoyl-CoA + CoA -> (3Z)-dodec-3-enoyl-CoA + acetyl-CoA in the cytosol. 3-ketoacyl-CoA thiolase (fatty oxidation complex beta subunit), encoded by (EC042_4223) or (EC042_2582).
- (3Z)-dodec-3-enoyl-CoA <-> (2E)-dodec-2-enoyl-CoA in the cytosol. fatty oxidation complex subunit alpha [includes: enoyl-CoA hydratase; delta(3)-cis-delta(2)-trans-enoyl-CoA isomerase; 3-hydroxyacyl-CoA dehydrogenase; 3 hydroxybutyryl-CoA epimerase], encoded by (EC042_2581) or (EC042_4224).
- (2E)-dodec-2-enoyl-CoA + H2O -> (S)-3-hydroxydodecanoyl-CoA in the cytosol. fatty oxidation complex subunit alpha [includes: enoyl-CoA hydratase; delta(3)-cis-delta(2)-trans-enoyl-CoA isomerase; 3-hydroxyacyl-CoA dehydrogenase; 3 hydroxybutyryl-CoA epimerase], encoded by (EC042_2581) or (EC042_4224).
- (S)-3-hydroxydodecanoyl-CoA + NAD+ -> 3-oxododecanoyl-CoA + NADH + H+ in the cytosol. fatty oxidation complex subunit alpha [includes: enoyl-CoA hydratase; delta(3)-cis-delta(2)-trans-enoyl-CoA isomerase; 3-hydroxyacyl-CoA dehydrogenase; 3 hydroxybutyryl-CoA epimerase], encoded by (EC042_2581) or (EC042_4224).
- 3-oxododecanoyl-CoA + CoA -> decanoyl-CoA + acetyl-CoA in the cytosol. decanoyl-CoA C-acyltransferase, encoded by (EC042_4223) or (EC042_2582).

Genes: EC042_4223, EC042_2465, EC042_2582, EC042_2581, EC042_4224, EC042_4667, EC042_1862, EC042_0238, EC042_1970, EC042_2790, EC042_0490

Subsystem: oleate beta-oxidation